Path2Models BMID000000141693: Alanine, aspartate and glutamate metabolism
Organism: Bifidobacterium longum subsp. infantis (strain ATCC 15697 / DSM 20088 / JCM 1222 / NCTC 11817 / S12)
24 reactions and 23 genes.
The model assigns no subsystems; reactions are grouped by the KEGG pathway of their KEGG reaction, so a group may be only a fragment of its pathway. Arrows are two-way because the pipeline did not curate directions.

- H2O + L-glutamine zwitterion + 5-phosphoribosyl diphosphate <-> diphosphate(3-) + 5-phosphonato-D-ribosylaminium(1-) + L-glutamate in the intracellular. 5-phosphoribosylamine:diphosphate phospho-alpha-D-ribosyltransferase (glutamate-amidating) (EC 2.4.2.14), encoded by Blon_1958. KEGG R01072.
- H2O + 2 ATP + L-glutamine zwitterion + bicarbonate <-> 2 H(+) + carbamoyl phosphate(2-) + 2 ADP + L-glutamate + phosphate in the intracellular. hydrogen-carbonate:L-glutamine amido-ligase (ADP-forming, carbamate-phosphorylating) (EC 6.3.5.5), encoded by Blon_0737 or Blon_0738. KEGG R00575.
- H(+) + N-carbamoyl-L-aspartate(2-) + phosphate <-> carbamoyl phosphate(2-) + L-aspartate(1-) in the intracellular. carbamoyl-phosphate:L-aspartate carbamoyltransferase (EC 2.1.3.2), encoded by Blon_1450 or Blon_1451. KEGG R01397.
- H(+) + IMP(2-) + L-aspartate(1-) + GTP <-> 2 H(+) + GDP(2-) + N(6)-(1,2-dicarboxylatoethyl)-AMP(4-) + phosphate in the intracellular. IMP:L-aspartate ligase (GDP-forming) (EC 6.3.4.4), encoded by Blon_0123. KEGG R01135.
- AMP + fumarate(2-) <-> N(6)-(1,2-dicarboxylatoethyl)-AMP(4-) in the intracellular. N6-(1,2-dicarboxyethyl)AMP AMP-lyase (fumarate-forming) (EC 4.3.2.2), encoded by Blon_0681. KEGG R01083.
- H2O + ATP + L-glutamine zwitterion + L-aspartate(1-) <-> H(+) + diphosphate(3-) + AMP + L-asparagine zwitterion + L-glutamate in the intracellular. L-aspartate:L-glutamine amido-ligase (AMP-forming) (EC 6.3.5.4), encoded by Blon_0478 or Blon_1481 or Blon_1482. KEGG R00578.
- H(+) + diphosphate(3-) + AMP + L-asparagine zwitterion <-> NH4(+) + ATP + L-aspartate(1-) in the intracellular. L-aspartate:ammonia ligase (AMP-forming) (EC 6.3.1.1, 6.3.5.4), encoded by Blon_0478. KEGG R00483.
- H2O + dioxygen + L-aspartate(1-) <-> NH4(+) + hydrogen peroxide + oxaloacetate in the intracellular. L-Aspartic acid:oxygen oxidoreductase (deaminating) (EC 1.4.3.15, 1.4.3.16, 1.4.3.2), encoded by Blon_0911. KEGG R00357.
- NH4(+) + fumarate(2-) <-> L-aspartate(1-) in the intracellular. L-Aspartate ammonia-lyase (EC 3.5.1.38, 4.3.1.1), encoded by Blon_0327. KEGG R00490.
- oxaloacetate + L-glutamate <-> 2-oxoglutarate + L-aspartate(1-) in the intracellular. L-Aspartate:2-oxoglutarate aminotransferase (EC 2.6.1.1), encoded by Blon_0491 or Blon_1439 or Blon_1092. KEGG R00355.
- pyruvate + L-glutamate <-> 2-oxoglutarate + L-alanine zwitterion in the intracellular. L-Alanine:2-oxoglutarate aminotransferase (EC 2.6.1.2), encoded by Blon_1092 or Blon_0491 or Blon_1439. KEGG R00258.
- H(+) + 2-oxoglutarate + L-glutamine zwitterion + NADPH <-> NADP(+) + 2 L-glutamate in the intracellular. L-Glutamate:NADP+ oxidoreductase (transaminating) (EC 1.4.1.13), encoded by Blon_1481 or Blon_1482 or Blon_0011 or Blon_0491 or Blon_1439 or Blon_0478. KEGG R00114.
- H(+) + NADH(2-) + 2-oxoglutarate + L-glutamine zwitterion <-> NAD(+) + 2 L-glutamate in the intracellular. L-glutamate:NAD+ oxidoreductase (transaminating) (EC 1.4.1.14), encoded by Blon_1481 or Blon_1482 or Blon_0011 or Blon_0491 or Blon_1439 or Blon_0478. KEGG R00093.
- H2O + NADP(+) + L-glutamate <-> H(+) + NH4(+) + 2-oxoglutarate + NADPH in the intracellular. L-Glutamate:NADP+ oxidoreductase (deaminating) (EC 1.4.1.13, 1.4.1.2, 1.4.1.3, 1.4.1.4), encoded by Blon_0011 or Blon_0491 or Blon_1439 or Blon_1481 or Blon_1482. KEGG R00248.
- H2O + NAD(+) + L-glutamate <-> H(+) + NADH(2-) + NH4(+) + 2-oxoglutarate in the intracellular. L-glutamate:NAD+ oxidoreductase (deaminating) (EC 1.4.1.2, 1.4.1.3, 1.4.1.4), encoded by Blon_0011 or Blon_0491 or Blon_1439 or Blon_1481 or Blon_1482. KEGG R00243.
- H2O + L-alanine zwitterion + NAD(+) <-> H(+) + NADH(2-) + NH4(+) + pyruvate in the intracellular. L-Alanine:NAD+ oxidoreductase (deaminating) (EC 1.4.1.1), encoded by Blon_1092. KEGG R00396.
- H(+) + L-glutamine zwitterion + ADP + phosphate <-> NH4(+) + ATP + L-glutamate in the intracellular. L-Glutamate:ammonia ligase (ADP-forming) (EC 6.3.1.2), encoded by Blon_0830 or Blon_1893. KEGG R00253.
- L-glutamine zwitterion + beta-D-fructofuranose 6-phosphate(2-) <-> 2-ammonio-2-deoxy-D-glucopyranose 6-phosphate(1-) + L-glutamate in the intracellular. L-glutamine:D-fructose-6-phosphate isomerase (deaminating) (EC 2.6.1.16), encoded by Blon_2018 or Blon_0881 or Blon_2451. KEGG R00768.
- H2O + L-glutamine zwitterion <-> NH4(+) + L-glutamate in the intracellular. L-Glutamine amidohydrolase (EC 1.4.1.13, 1.4.7.1, 3.5.1.2, 3.5.1.38, 4.3.3.6, 6.3.5.4, 6.3.5.5), encoded by Blon_0830 or Blon_1893. KEGG R00256.
- NH4(+) + L-aspartate(1-) <-> L-asparagine zwitterion + H2O in the intracellular. L-Asparagine amidohydrolase (EC 3.5.1.1, 3.5.1.38, 3.5.5.4), encoded by Blon_0478. KEGG R00485.
- pyruvate + glycine <-> L-alanine zwitterion + glyoxylate in the intracellular. L-Alanine:glyoxylate aminotransferase (EC 2.6.1.44), encoded by Blon_1092. KEGG R00369.
- pyruvate + L-aspartate(1-) <-> L-alanine zwitterion + oxaloacetate in the intracellular. L-alanine:oxaloacetate aminotransferase (EC 2.6.1.12), encoded by Blon_1092. KEGG R00400.
- H(+) + diphosphate(3-) + AMP + (N(omega)-L-arginino)succinate(1-) <-> L-citrulline zwitterion + ATP + L-aspartate(1-) in the intracellular. L-Citrulline:L-aspartate ligase (AMP-forming) (EC 6.3.4.5), encoded by Blon_1875. KEGG R01954.
- L-argininium(1+) + fumarate(2-) <-> (N(omega)-L-arginino)succinate(1-) in the intracellular. 2-(Nomega-L-arginino)succinate arginine-lyase (fumarate-forming) (EC 4.3.2.1), encoded by Blon_1874. KEGG R01086.

Genes: Blon_1958, Blon_0681, Blon_0123, Blon_0737, Blon_0738, Blon_1450, Blon_1451, Blon_0478, Blon_1481, Blon_1482, Blon_0911, Blon_0491, Blon_1439, Blon_1092, Blon_1875, Blon_0327, Blon_1874, Blon_0011, Blon_0830, Blon_1893, Blon_2018, Blon_0881, Blon_2451